Various types of N-glycan biosynthesis in Yarrowia lipolytica
Subsystem of v4.1.2 (JBiaggi/GECKO), a genome-scale metabolic model of Yarrowia lipolytica. It holds 5 reactions and 5 genes.

1. alpha 1,2-mannosyltransferase (y000192_EXP_1), EC 2.4.1.-
   1.81845 prot_Q6CHQ0 [cytoplasm] + beta-D-mannosyldiacetylchitobiosyldiphosphodolichol [Golgi] + GDP-alpha-D-mannose [Golgi] => alpha-D-mannosyl-beta-D-mannosyldiacetylchitobiosyldiphosphodolichol [Golgi] + GDP [Golgi] + H+ [Golgi]
   Genes: YALI0A06589g
   Evidence: PMID 14752117, 21623372, 8631921, 9020857

2. alpha 1,2-mannosyltransferase (y000192_EXP_2), EC 2.4.1.-
   0.174016 prot_Q6CG17 [cytoplasm] + beta-D-mannosyldiacetylchitobiosyldiphosphodolichol [Golgi] + GDP-alpha-D-mannose [Golgi] => alpha-D-mannosyl-beta-D-mannosyldiacetylchitobiosyldiphosphodolichol [Golgi] + GDP [Golgi] + H+ [Golgi]
   Genes: YALI0B01672g
   Evidence: PMID 14752117, 21623372, 8631921, 9020857

3. alpha 1,2-mannosyltransferase (y000192_EXP_3), EC 2.4.1.-
   12.4342 prot_Q6C7C7 [cytoplasm] + beta-D-mannosyldiacetylchitobiosyldiphosphodolichol [Golgi] + GDP-alpha-D-mannose [Golgi] => alpha-D-mannosyl-beta-D-mannosyldiacetylchitobiosyldiphosphodolichol [Golgi] + GDP [Golgi] + H+ [Golgi]
   Genes: YALI0E01892g
   Evidence: PMID 14752117, 21623372, 8631921, 9020857

4. alpha 1,2-mannosyltransferase (y000192_EXP_4), EC 2.4.1.-
   5.74658 prot_Q6C0C8 [cytoplasm] + beta-D-mannosyldiacetylchitobiosyldiphosphodolichol [Golgi] + GDP-alpha-D-mannose [Golgi] => alpha-D-mannosyl-beta-D-mannosyldiacetylchitobiosyldiphosphodolichol [Golgi] + GDP [Golgi] + H+ [Golgi]
   Genes: YALI0F25817g
   Evidence: PMID 14752117, 21623372, 8631921, 9020857

5. beta-1,4 mannosyltransferase (y000228), EC 2.4.1.142
   5.82277 prot_Q6C3K2 + GDP-alpha-D-mannose + N,N'-diacetylchitobiosyldiphosphodolichol => beta-D-mannosyldiacetylchitobiosyldiphosphodolichol + GDP  (cytoplasm)
   Genes: YALI0E34133g
   Evidence: PMID 6368538
   Note: Reaction included due to orthology with S. cerevisiae gene, added by getModelFromHomology